Transport, periplasmatic in Shigella sonnei 4822 66 (part 1 of 6)
Subsystem of AGORA2 Shigella sonnei 4822 66, a genome-scale metabolic model of Shigella sonnei 4822 66, version 2.01. It holds 1069 reactions.

- 1,5-Diaminopentane [extracellular space] <=> 1,5-Diaminopentane [periplasm]. 1,5-Diaminopentane diffusion extracellular to periplasm, no gene assigned.
- 1,5-Diaminopentane [cytosol] + H+ [periplasm] + L-lysine [periplasm] <=> 1,5-Diaminopentane [periplasm] + H+ [cytosol] + L-lysine [cytosol]. Lysine/Cadaverine antiporter, periplasmatic, no gene assigned.
- H+ [periplasm] + L-lysine [cytosol] => H+ [cytosol] + L-lysine [periplasm]. L-lysine transport out via proton antiport (cytoplasm to extracellular), periplasmatic, no gene assigned.
- L-lysine [extracellular space] <=> L-lysine [periplasm]. L-lysine diffusion extracellular to periplasm, no gene assigned.
- 1-hydroxy S-ibuprofen-glucuronide [extracellular space] <=> 1-hydroxy S-ibuprofen-glucuronide [periplasm]. 1-hydroxy S-ibuprofen-glucuronide diffusion extracellular to periplasm, no gene assigned.
- 1-hydroxy S-ibuprofen-glucuronide [periplasm] + H+ [periplasm] => 1-hydroxy S-ibuprofen-glucuronide [cytosol] + H+ [cytosol]. Glucuronate transport in via proton symport (in),1-hydroxy S-ibuprofen-glucuronide, periplasmatic, no gene assigned.
- 1-hydroxy S-ibuprofen [cytosol] => 1-hydroxy S-ibuprofen [periplasm]. beta-glucuronidase reaction product export,1-hydroxy S-ibuprofen, periplasmatic, no gene assigned.
- 1-hydroxy S-ibuprofen [extracellular space] <=> 1-hydroxy S-ibuprofen [periplasm]. 1-hydroxy S-ibuprofen diffusion extracellular to periplasm, no gene assigned.
- 1-OH-midazolam-glucuronide [extracellular space] <=> 1-OH-midazolam-glucuronide [periplasm]. 1-OH-midazolam-glucuronide diffusion extracellular to periplasm, no gene assigned.
- 1-OH-midazolam-glucuronide [periplasm] + H+ [periplasm] => 1-OH-midazolam-glucuronide [cytosol] + H+ [cytosol]. Glucuronate transport in via proton symport 1-OH-midazolam-glucuronide, periplasmatic, no gene assigned.
- 1-OH-midazolam [cytosol] => 1-OH-midazolam [periplasm]. beta-glucuronidase reaction product export 1-OH-midazolam, periplasmatic, no gene assigned.
- 1-OH-midazolam [extracellular space] <=> 1-OH-midazolam [periplasm]. 1-OH-midazolam diffusion extracellular to periplasm, no gene assigned.
- 2-Dehydro-3-deoxy-D-gluconate [extracellular space] <=> 2-Dehydro-3-deoxy-D-gluconate [periplasm]. 2-Dehydro-3-deoxy-D-gluconate diffusion extracellular to periplasm, no gene assigned.
- 2-Dehydro-3-deoxy-D-gluconate [periplasm] + H+ [periplasm] <=> 2-Dehydro-3-deoxy-D-gluconate [cytosol] + H+ [cytosol]. 2-dehydro-3-deoxy-D-gluconate transport via proton symport, reversible, periplasmatic, no gene assigned.
- 2-Demethylmenaquinone 8 [extracellular space] <=> 2-Demethylmenaquinone 8 [periplasm]. 2-Demethylmenaquinone 8 diffusion extracellular to periplasm, no gene assigned.
- 2-Demethylmenaquinone 8 [periplasm] + ATP [cytosol] + H2O [cytosol] => 2-Demethylmenaquinone 8 [cytosol] + ADP [cytosol] + H+ [cytosol] + phosphate [cytosol]. 2-Demethylmenaquinone 8 uptake via ABC transporter, periplasmatic, no gene assigned.
- 2-hydroxy-atorvastatin-acyl-glucuronide [extracellular space] <=> 2-hydroxy-atorvastatin-acyl-glucuronide [periplasm]. 2-hydroxy-atorvastatin-acyl-glucuronide diffusion extracellular to periplasm, no gene assigned.
- 2-hydroxy-atorvastatin-acyl-glucuronide [periplasm] + H+ [periplasm] => 2-hydroxy-atorvastatin-acyl-glucuronide [cytosol] + H+ [cytosol]. Glucuronate transport in via proton symport 2-hydroxy-atorvastatin-acyl-glucuronide, periplasmatic, no gene assigned.
- 2-hydroxy-atorvastatin-acid / ortho-hydroxy-atorvastatin acid [cytosol] => 2-hydroxy-atorvastatin-acid / ortho-hydroxy-atorvastatin acid [periplasm]. beta-glucuronidase reaction product export 2-hydroxy-atorvastatin-acid / ortho-hydroxy-atorvastatin acid, periplasmatic, no gene assigned.
- 2-hydroxy-atorvastatin-acid / ortho-hydroxy-atorvastatin acid [extracellular space] <=> 2-hydroxy-atorvastatin-acid / ortho-hydroxy-atorvastatin acid [periplasm]. 2-hydroxy-atorvastatin-acid / ortho-hydroxy-atorvastatin acid diffusion extracellular to periplasm, no gene assigned.
- 2-hydroxy-atorvastatin-lactone-glucuronide [extracellular space] <=> 2-hydroxy-atorvastatin-lactone-glucuronide [periplasm]. 2-hydroxy-atorvastatin-lactone-glucuronide diffusion extracellular to periplasm, no gene assigned.
- 2-hydroxy-atorvastatin-lactone-glucuronide [periplasm] + H+ [periplasm] => 2-hydroxy-atorvastatin-lactone-glucuronide [cytosol] + H+ [cytosol]. Glucuronate transport in via proton symport 2-hydroxy-atorvastatin-lactone-glucuronide, periplasmatic, no gene assigned.
- 2-hydroxy-atorvastatin-lactone / ortho-hydroxy-atorvastatin lactone [cytosol] => 2-hydroxy-atorvastatin-lactone / ortho-hydroxy-atorvastatin lactone [periplasm]. beta-glucuronidase reaction product export 2-hydroxy-atorvastatin-lactone / ortho-hydroxy-atorvastatin lactone, periplasmatic, no gene assigned.
- 2-hydroxy-atorvastatin-lactone / ortho-hydroxy-atorvastatin lactone [extracellular space] <=> 2-hydroxy-atorvastatin-lactone / ortho-hydroxy-atorvastatin lactone [periplasm]. 2-hydroxy-atorvastatin-lactone / ortho-hydroxy-atorvastatin lactone diffusion extracellular to periplasm, no gene assigned.
- 2-hydroxy S-ibuprofen-glucuronide [extracellular space] <=> 2-hydroxy S-ibuprofen-glucuronide [periplasm]. 2-hydroxy S-ibuprofen-glucuronide diffusion extracellular to periplasm, no gene assigned.
- 2-hydroxy S-ibuprofen-glucuronide [periplasm] + H+ [periplasm] => 2-hydroxy S-ibuprofen-glucuronide [cytosol] + H+ [cytosol]. Glucuronate transport in via proton symport (in),2-hydroxy S-ibuprofen-glucuronide, periplasmatic, no gene assigned.
- 2-hydroxy-S-ibuprofen [cytosol] => 2-hydroxy-S-ibuprofen [periplasm]. beta-glucuronidase reaction product export,2-hydroxy-S-ibuprofen, periplasmatic, no gene assigned.
- 2-hydroxy-S-ibuprofen [extracellular space] <=> 2-hydroxy-S-ibuprofen [periplasm]. 2-hydroxy-S-ibuprofen diffusion extracellular to periplasm, no gene assigned.
- 2-Hydroxy Carbamazepine Glucuronide [extracellular space] <=> 2-Hydroxy Carbamazepine Glucuronide [periplasm]. 2-Hydroxy Carbamazepine Glucuronide diffusion extracellular to periplasm, no gene assigned.
- 2-Hydroxy Carbamazepine Glucuronide [periplasm] + H+ [periplasm] => 2-Hydroxy Carbamazepine Glucuronide [cytosol] + H+ [cytosol]. Glucuronate transport in via proton symport 2-Hydroxy Carbamazepine Glucuronide, periplasmatic, no gene assigned.
- 2-Hydroxycarbamazepine [cytosol] => 2-Hydroxycarbamazepine [periplasm]. beta-glucuronidase reaction product export 2-Hydroxycarbamazepine, periplasmatic, no gene assigned.
- 2-Hydroxycarbamazepine [extracellular space] <=> 2-Hydroxycarbamazepine [periplasm]. 2-Hydroxycarbamazepine diffusion extracellular to periplasm, no gene assigned.
- 2-Hydroxymetronidazole Glucuronide [extracellular space] <=> 2-Hydroxymetronidazole Glucuronide [periplasm]. 2-Hydroxymetronidazole Glucuronide diffusion extracellular to periplasm, no gene assigned.
- 2-Hydroxymetronidazole Glucuronide [periplasm] + H+ [periplasm] => 2-Hydroxymetronidazole Glucuronide [cytosol] + H+ [cytosol]. Glucuronate transport in via proton symport 2-Hydroxymetronidazole Glucuronide, periplasmatic, no gene assigned.
- 2-Hydroxymetronidazole [cytosol] => 2-Hydroxymetronidazole [periplasm]. beta-glucuronidase reaction product export 2-Hydroxymetronidazole, periplasmatic, no gene assigned.
- 2-Hydroxymetronidazole [extracellular space] <=> 2-Hydroxymetronidazole [periplasm]. 2-Hydroxymetronidazole diffusion extracellular to periplasm, no gene assigned.
- (3,4-dihydroxyphenyl)acetate [extracellular space] <=> (3,4-dihydroxyphenyl)acetate [periplasm]. (3,4-dihydroxyphenyl)acetate diffusion extracellular to periplasm, no gene assigned.
- (3,4-dihydroxyphenyl)acetate [periplasm] + H+ [periplasm] <=> (3,4-dihydroxyphenyl)acetate [cytosol] + H+ [cytosol]. (3,4-dihydroxyphenyl)acetate transport in via proton symport reversible, periplasmatic, no gene assigned.
- L-dopa [extracellular space] <=> L-dopa [periplasm]. L-dopa diffusion extracellular to periplasm, no gene assigned.
- L-dopa [periplasm] + Dopamine [cytosol] <=> L-dopa [cytosol] + Dopamine [periplasm]. L-Dopa/Dopamine antiport, periplasmatic, no gene assigned.
- Dopamine [extracellular space] <=> Dopamine [periplasm]. Dopamine diffusion extracellular to periplasm, no gene assigned.
- 3-hydroxy S-ibuprofen-glucuronide [extracellular space] <=> 3-hydroxy S-ibuprofen-glucuronide [periplasm]. 3-hydroxy S-ibuprofen-glucuronide diffusion extracellular to periplasm, no gene assigned.
- 3-hydroxy S-ibuprofen-glucuronide [periplasm] + H+ [periplasm] => 3-hydroxy S-ibuprofen-glucuronide [cytosol] + H+ [cytosol]. Glucuronate transport in via proton symport (in),3-hydroxy S-ibuprofen-glucuronide, periplasmatic, no gene assigned.
- 3-hydroxy S-ibuprofen [cytosol] => 3-hydroxy S-ibuprofen [periplasm]. beta-glucuronidase reaction product export,3-hydroxy S-ibuprofen, periplasmatic, no gene assigned.
- 3-hydroxy S-ibuprofen [extracellular space] <=> 3-hydroxy S-ibuprofen [periplasm]. 3-hydroxy S-ibuprofen diffusion extracellular to periplasm, no gene assigned.
- 3-Hydroxyphenylacetate [extracellular space] <=> 3-Hydroxyphenylacetate [periplasm]. 3-Hydroxyphenylacetate diffusion extracellular to periplasm, no gene assigned.
- 3-Hydroxyphenylacetate [periplasm] + H+ [periplasm] <=> 3-Hydroxyphenylacetate [cytosol] + H+ [cytosol]. 3-Hydroxyphenylacetate transport in via proton symport reversible, periplasmatic, no gene assigned.
- 3-methoxy-acetaminophen [cytosol] => 3-methoxy-acetaminophen [periplasm]. beta-glucuronidase reaction product export 3-methoxy-acetaminophen, periplasmatic, no gene assigned.
- 3-methoxy-acetaminophen [extracellular space] <=> 3-methoxy-acetaminophen [periplasm]. 3-methoxy-acetaminophen diffusion extracellular to periplasm, no gene assigned.
- 3-Hydroxy Carbamazepine Glucuronide [extracellular space] <=> 3-Hydroxy Carbamazepine Glucuronide [periplasm]. 3-Hydroxy Carbamazepine Glucuronide diffusion extracellular to periplasm, no gene assigned.
- 3-Hydroxy Carbamazepine Glucuronide [periplasm] + H+ [periplasm] => 3-Hydroxy Carbamazepine Glucuronide [cytosol] + H+ [cytosol]. Glucuronate transport in via proton symport 3-Hydroxy Carbamazepine Glucuronide, periplasmatic, no gene assigned.
- 3-Hydroxycarbamazepine [cytosol] => 3-Hydroxycarbamazepine [periplasm]. beta-glucuronidase reaction product export 3-Hydroxycarbamazepine, periplasmatic, no gene assigned.
- 3-Hydroxycarbamazepine [extracellular space] <=> 3-Hydroxycarbamazepine [periplasm]. 3-Hydroxycarbamazepine diffusion extracellular to periplasm, no gene assigned.
- 3-Hydroxydesloratadine Glucuronide [extracellular space] <=> 3-Hydroxydesloratadine Glucuronide [periplasm]. 3-Hydroxydesloratadine Glucuronide diffusion extracellular to periplasm, no gene assigned.
- 3-Hydroxydesloratadine Glucuronide [periplasm] + H+ [periplasm] => 3-Hydroxydesloratadine Glucuronide [cytosol] + H+ [cytosol]. Glucuronate transport in via proton symport 3-Hydroxydesloratadine Glucuronide, periplasmatic, no gene assigned.
- 3-Hydroxydesloratadine [cytosol] => 3-Hydroxydesloratadine [periplasm]. beta-glucuronidase reaction product export 3-Hydroxydesloratadine, periplasmatic, no gene assigned.
- 3-Hydroxydesloratadine [extracellular space] <=> 3-Hydroxydesloratadine [periplasm]. 3-Hydroxydesloratadine diffusion extracellular to periplasm, no gene assigned.
- 3-Hydroxy N-Desethylamiodarone Glucuronide (3-Hydroxy_MDEA_Glc) (M15) [extracellular space] <=> 3-Hydroxy N-Desethylamiodarone Glucuronide (3-Hydroxy_MDEA_Glc) (M15) [periplasm]. 3-Hydroxy N-Desethylamiodarone Glucuronide (3-Hydroxy_MDEA_Glc) (M15) diffusion extracellular to periplasm, no gene assigned.
- 3-Hydroxy N-Desethylamiodarone Glucuronide (3-Hydroxy_MDEA_Glc) (M15) [periplasm] + H+ [periplasm] => 3-Hydroxy N-Desethylamiodarone Glucuronide (3-Hydroxy_MDEA_Glc) (M15) [cytosol] + H+ [cytosol]. Glucuronate transport in via proton symport 3-Hydroxy N-Desethylamiodarone Glucuronide (3-Hydroxy_MDEA_Glc) (M15), periplasmatic, no gene assigned.
- 3-Hydroxy N-Desethylamiodarone (3-Hydroxy_MDEA) (M8) [cytosol] => 3-Hydroxy N-Desethylamiodarone (3-Hydroxy_MDEA) (M8) [periplasm]. beta-glucuronidase reaction product export 3-Hydroxy N-Desethylamiodarone (3-Hydroxy_MDEA) (M8), periplasmatic, no gene assigned.
- 3-Hydroxy N-Desethylamiodarone (3-Hydroxy_MDEA) (M8) [extracellular space] <=> 3-Hydroxy N-Desethylamiodarone (3-Hydroxy_MDEA) (M8) [periplasm]. 3-Hydroxy N-Desethylamiodarone (3-Hydroxy_MDEA) (M8) diffusion extracellular to periplasm, no gene assigned.
- 3-Hydroxymorphinan O-Glucuronide [extracellular space] <=> 3-Hydroxymorphinan O-Glucuronide [periplasm]. 3-Hydroxymorphinan O-Glucuronide diffusion extracellular to periplasm, no gene assigned.
- 3-Hydroxymorphinan O-Glucuronide [periplasm] + H+ [periplasm] => 3-Hydroxymorphinan O-Glucuronide [cytosol] + H+ [cytosol]. Glucuronate transport in via proton symport 3-Hydroxymorphinan O-Glucuronide, periplasmatic, no gene assigned.
- 3-Hydroxymorphinan [cytosol] => 3-Hydroxymorphinan [periplasm]. beta-glucuronidase reaction product export 3-Hydroxymorphinan, periplasmatic, no gene assigned.
- 3-Hydroxymorphinan [extracellular space] <=> 3-Hydroxymorphinan [periplasm]. 3-Hydroxymorphinan diffusion extracellular to periplasm, no gene assigned.
- 4-Aminobutanoate [extracellular space] <=> 4-Aminobutanoate [periplasm]. 4-Aminobutanoate diffusion extracellular to periplasm, no gene assigned.
- 4-Aminobutanoate [periplasm] + H+ [periplasm] => 4-Aminobutanoate [cytosol] + H+ [cytosol]. 4-aminobutyrate reversible transport in via proton symport, irreversible, periplasmatic, no gene assigned.
- 4-Aminobutanoate [cytosol] + L-glutamate [periplasm] <=> 4-Aminobutanoate [periplasm] + L-glutamate [cytosol]. 4-aminobutyrate/glutamate antiport, periplasmatic, no gene assigned.
- 4-Dehydroxytempol 1-O-Glucuronide [extracellular space] <=> 4-Dehydroxytempol 1-O-Glucuronide [periplasm]. 4-Dehydroxytempol 1-O-Glucuronide diffusion extracellular to periplasm, no gene assigned.
- 4-Dehydroxytempol 1-O-Glucuronide [periplasm] + H+ [periplasm] => 4-Dehydroxytempol 1-O-Glucuronide [cytosol] + H+ [cytosol]. Glucuronate transport in via proton symport 4-Dehydroxytempol 1-O-Glucuronide, periplasmatic, no gene assigned.
- 4-Dehydroxytempol [cytosol] => 4-Dehydroxytempol [periplasm]. beta-glucuronidase reaction product export 4-Dehydroxytempol, periplasmatic, no gene assigned.
- 4-Dehydroxytempol [extracellular space] <=> 4-Dehydroxytempol [periplasm]. 4-Dehydroxytempol diffusion extracellular to periplasm, no gene assigned.
- 4-OH-midazolam-glucuronide [extracellular space] <=> 4-OH-midazolam-glucuronide [periplasm]. 4-OH-midazolam-glucuronide diffusion extracellular to periplasm, no gene assigned.
- 4-OH-midazolam-glucuronide [periplasm] + H+ [periplasm] => 4-OH-midazolam-glucuronide [cytosol] + H+ [cytosol]. Glucuronate transport in via proton symport 4-OH-midazolam-glucuronide, periplasmatic, no gene assigned.
- 4-OH-midazolam [cytosol] => 4-OH-midazolam [periplasm]. beta-glucuronidase reaction product export 4-OH-midazolam, periplasmatic, no gene assigned.
- 4-OH-midazolam [extracellular space] <=> 4-OH-midazolam [periplasm]. 4-OH-midazolam diffusion extracellular to periplasm, no gene assigned.
- 4-Hydroxydiclofenac Glucuronide [extracellular space] <=> 4-Hydroxydiclofenac Glucuronide [periplasm]. 4-Hydroxydiclofenac Glucuronide diffusion extracellular to periplasm, no gene assigned.
- 4-Hydroxydiclofenac Glucuronide [periplasm] + H+ [periplasm] => 4-Hydroxydiclofenac Glucuronide [cytosol] + H+ [cytosol]. Glucuronate transport in via proton symport 4-Hydroxydiclofenac Glucuronide, periplasmatic, no gene assigned.
- 4-Hydroxydiclofenac [cytosol] => 4-Hydroxydiclofenac [periplasm]. beta-glucuronidase reaction product export 4-Hydroxydiclofenac, periplasmatic, no gene assigned.
- 4-Hydroxydiclofenac [extracellular space] <=> 4-Hydroxydiclofenac [periplasm]. 4-Hydroxydiclofenac diffusion extracellular to periplasm, no gene assigned.
- 4-Hydroxybenzyl Ketoprofen Glucuronide [extracellular space] <=> 4-Hydroxybenzyl Ketoprofen Glucuronide [periplasm]. 4-Hydroxybenzyl Ketoprofen Glucuronide diffusion extracellular to periplasm, no gene assigned.
- 4-Hydroxybenzyl Ketoprofen Glucuronide [periplasm] + H+ [periplasm] => 4-Hydroxybenzyl Ketoprofen Glucuronide [cytosol] + H+ [cytosol]. Glucuronate transport in via proton symport 4-Hydroxybenzyl Ketoprofen Glucuronide, periplasmatic, no gene assigned.
- 4-Hydroxybenzyl Ketoprofen [cytosol] => 4-Hydroxybenzyl Ketoprofen [periplasm]. beta-glucuronidase reaction product export 4-Hydroxybenzyl Ketoprofen, periplasmatic, no gene assigned.
- 4-Hydroxybenzyl Ketoprofen [extracellular space] <=> 4-Hydroxybenzyl Ketoprofen [periplasm]. 4-Hydroxybenzyl Ketoprofen diffusion extracellular to periplasm, no gene assigned.
- 4-Hydroxy Levamisole Glucuronide [extracellular space] <=> 4-Hydroxy Levamisole Glucuronide [periplasm]. 4-Hydroxy Levamisole Glucuronide diffusion extracellular to periplasm, no gene assigned.
- 4-Hydroxy Levamisole Glucuronide [periplasm] + H+ [periplasm] => 4-Hydroxy Levamisole Glucuronide [cytosol] + H+ [cytosol]. Glucuronate transport in via proton symport 4-Hydroxy Levamisole Glucuronide, periplasmatic, no gene assigned.
- 4-Hydroxy Levamisole (M1) [cytosol] => 4-Hydroxy Levamisole (M1) [periplasm]. beta-glucuronidase reaction product export 4-Hydroxy Levamisole (M1), periplasmatic, no gene assigned.
- 4-Hydroxy Levamisole (M1) [extracellular space] <=> 4-Hydroxy Levamisole (M1) [periplasm]. 4-Hydroxy Levamisole (M1) diffusion extracellular to periplasm, no gene assigned.
- 4-Hydroxymethamphetamine Glucuronide [extracellular space] <=> 4-Hydroxymethamphetamine Glucuronide [periplasm]. 4-Hydroxymethamphetamine Glucuronide diffusion extracellular to periplasm, no gene assigned.
- 4-Hydroxymethamphetamine Glucuronide [periplasm] + H+ [periplasm] => 4-Hydroxymethamphetamine Glucuronide [cytosol] + H+ [cytosol]. Glucuronate transport in via proton symport 4-Hydroxymethamphetamine Glucuronide, periplasmatic, no gene assigned.
- 4-Hydroxymethamphetamine [cytosol] => 4-Hydroxymethamphetamine [periplasm]. beta-glucuronidase reaction product export 4-Hydroxymethamphetamine, periplasmatic, no gene assigned.
- 4-Hydroxymethamphetamine [extracellular space] <=> 4-Hydroxymethamphetamine [periplasm]. 4-Hydroxymethamphetamine diffusion extracellular to periplasm, no gene assigned.
- 4-Hydroxypropranolol Glucuronide [extracellular space] <=> 4-Hydroxypropranolol Glucuronide [periplasm]. 4-Hydroxypropranolol Glucuronide diffusion extracellular to periplasm, no gene assigned.
- 4-Hydroxypropranolol Glucuronide [periplasm] + H+ [periplasm] => 4-Hydroxypropranolol Glucuronide [cytosol] + H+ [cytosol]. Glucuronate transport in via proton symport 4-Hydroxypropranolol Glucuronide, periplasmatic, no gene assigned.
- 4-Hydroxypropanolol [cytosol] => 4-Hydroxypropanolol [periplasm]. beta-glucuronidase reaction product export 4-Hydroxypropanolol, periplasmatic, no gene assigned.
- 4-Hydroxypropanolol [extracellular space] <=> 4-Hydroxypropanolol [periplasm]. 4-Hydroxypropanolol diffusion extracellular to periplasm, no gene assigned.
- 4-Hydroxy Triazolam Glucuronide [extracellular space] <=> 4-Hydroxy Triazolam Glucuronide [periplasm]. 4-Hydroxy Triazolam Glucuronide diffusion extracellular to periplasm, no gene assigned.
- 4-Hydroxy Triazolam Glucuronide [periplasm] + H+ [periplasm] => 4-Hydroxy Triazolam Glucuronide [cytosol] + H+ [cytosol]. Glucuronate transport in via proton symport 4-Hydroxy Triazolam Glucuronide, periplasmatic, no gene assigned.
- 4-Hydroxytriazolam [cytosol] => 4-Hydroxytriazolam [periplasm]. beta-glucuronidase reaction product export 4-Hydroxytriazolam, periplasmatic, no gene assigned.
- 4-Hydroxytriazolam [extracellular space] <=> 4-Hydroxytriazolam [periplasm]. 4-Hydroxytriazolam diffusion extracellular to periplasm, no gene assigned.
- 4-Hydroxyvoriconazole Glucuronide [extracellular space] <=> 4-Hydroxyvoriconazole Glucuronide [periplasm]. 4-Hydroxyvoriconazole Glucuronide diffusion extracellular to periplasm, no gene assigned.
- 4-Hydroxyvoriconazole Glucuronide [periplasm] + H+ [periplasm] => 4-Hydroxyvoriconazole Glucuronide [cytosol] + H+ [cytosol]. Glucuronate transport in via proton symport 4-Hydroxyvoriconazole Glucuronide, periplasmatic, no gene assigned.
- 4-Hydroxyvoriconazole [cytosol] => 4-Hydroxyvoriconazole [periplasm]. beta-glucuronidase reaction product export 4-Hydroxyvoriconazole, periplasmatic, no gene assigned.
- 4-Hydroxyvoriconazole [extracellular space] <=> 4-Hydroxyvoriconazole [periplasm]. 4-Hydroxyvoriconazole diffusion extracellular to periplasm, no gene assigned.
- 5-Aminosalicylic Acid (Mesalamine) [extracellular space] <=> 5-Aminosalicylic Acid (Mesalamine) [periplasm]. 5-aminosalicylic acid (Mesalamine) diffusion extracellular to periplasm, no gene assigned.
- 5-Aminosalicylic Acid (Mesalamine) [periplasm] <=> 5-Aminosalicylic Acid (Mesalamine) [cytosol]. 5-aminosalicylic acid permease, periplasmatic, no gene assigned.
- 5-Fluorouracil [extracellular space] <=> 5-Fluorouracil [periplasm]. 5-Fluorouracil diffusion extracellular to periplasm, no gene assigned.
- 5-hydroxy-fluvastatin-glucuronide [extracellular space] <=> 5-hydroxy-fluvastatin-glucuronide [periplasm]. 5-hydroxy-fluvastatin-glucuronide diffusion extracellular to periplasm, no gene assigned.
- 5-hydroxy-fluvastatin-glucuronide [periplasm] + H+ [periplasm] => 5-hydroxy-fluvastatin-glucuronide [cytosol] + H+ [cytosol]. Glucuronate transport in via proton symport 5-hydroxy-fluvastatin-glucuronide, periplasmatic, no gene assigned.
- 5-hydroxy-fluvastatin [cytosol] => 5-hydroxy-fluvastatin [periplasm]. beta-glucuronidase reaction product export 5-hydroxy-fluvastatin, periplasmatic, no gene assigned.
- 5-hydroxy-fluvastatin [extracellular space] <=> 5-hydroxy-fluvastatin [periplasm]. 5-hydroxy-fluvastatin diffusion extracellular to periplasm, no gene assigned.
- 5-Hydroxy-Sulfapyridine-O-Glucuronide [extracellular space] <=> 5-Hydroxy-Sulfapyridine-O-Glucuronide [periplasm]. 5-Hydroxy-Sulfapyridine-O-Glucuronide diffusion extracellular to periplasm, no gene assigned.
- 5-Hydroxy-Sulfapyridine-O-Glucuronide [periplasm] + H+ [periplasm] => 5-Hydroxy-Sulfapyridine-O-Glucuronide [cytosol] + H+ [cytosol]. Glucuronate transport in via proton symport 5-Hydroxy-Sulfapyridine-O-Glucuronide, periplasmatic, no gene assigned.
- 5-Hydroxy-Sulfapyridine [cytosol] => 5-Hydroxy-Sulfapyridine [periplasm]. beta-glucuronidase reaction product export 5-Hydroxy-Sulfapyridine, periplasmatic, no gene assigned.
- 5-Hydroxy-Sulfapyridine [extracellular space] <=> 5-Hydroxy-Sulfapyridine [periplasm]. 5-Hydroxy-Sulfapyridine diffusion extracellular to periplasm, no gene assigned.
- 6-beta-OH-gliclazide-glucuronide [extracellular space] <=> 6-beta-OH-gliclazide-glucuronide [periplasm]. 6-beta-OH-gliclazide-glucuronide diffusion extracellular to periplasm, no gene assigned.
- 6-beta-OH-gliclazide-glucuronide [periplasm] + H+ [periplasm] => 6-beta-OH-gliclazide-glucuronide [cytosol] + H+ [cytosol]. Glucuronate transport in via proton symport 6-beta-OH-gliclazide-glucuronide, periplasmatic, no gene assigned.
- 6-beta-OH-gliclazide [cytosol] => 6-beta-OH-gliclazide [periplasm]. beta-glucuronidase reaction product export 6-beta-OH-gliclazide, periplasmatic, no gene assigned.
- 6-beta-OH-gliclazide [extracellular space] <=> 6-beta-OH-gliclazide [periplasm]. 6-beta-OH-gliclazide diffusion extracellular to periplasm, no gene assigned.
- 6-hydroxy-fluvastatin-glucuronide [extracellular space] <=> 6-hydroxy-fluvastatin-glucuronide [periplasm]. 6-hydroxy-fluvastatin-glucuronide diffusion extracellular to periplasm, no gene assigned.
- 6-hydroxy-fluvastatin-glucuronide [periplasm] + H+ [periplasm] => 6-hydroxy-fluvastatin-glucuronide [cytosol] + H+ [cytosol]. Glucuronate transport in via proton symport 6-hydroxy-fluvastatin-glucuronide, periplasmatic, no gene assigned.
- 6-hydroxy-fluvastatin [cytosol] => 6-hydroxy-fluvastatin [periplasm]. beta-glucuronidase reaction product export 6-hydroxy-fluvastatin, periplasmatic, no gene assigned.
- 6-hydroxy-fluvastatin [extracellular space] <=> 6-hydroxy-fluvastatin [periplasm]. 6-hydroxy-fluvastatin diffusion extracellular to periplasm, no gene assigned.
- 7-Aminoclonazepam [extracellular space] <=> 7-Aminoclonazepam [periplasm]. 7-Aminoclonazepam diffusion extracellular to periplasm, no gene assigned.
- 7-beta-OH-gliclazide-glucuronide [extracellular space] <=> 7-beta-OH-gliclazide-glucuronide [periplasm]. 7-beta-OH-gliclazide-glucuronide diffusion extracellular to periplasm, no gene assigned.
- 7-beta-OH-gliclazide-glucuronide [periplasm] + H+ [periplasm] => 7-beta-OH-gliclazide-glucuronide [cytosol] + H+ [cytosol]. Glucuronate transport in via proton symport (in),7-beta-OH-gliclazide-glucuronide, periplasmatic, no gene assigned.
- 7-beta-OH-gliclazide [cytosol] => 7-beta-OH-gliclazide [periplasm]. beta-glucuronidase reaction product export,7-beta-OH-gliclazide, periplasmatic, no gene assigned.
- 7-beta-OH-gliclazide [extracellular space] <=> 7-beta-OH-gliclazide [periplasm]. 7-beta-OH-gliclazide diffusion extracellular to periplasm, no gene assigned.
- 7-hydroxy-Efavirenz Glucuronide [extracellular space] <=> 7-hydroxy-Efavirenz Glucuronide [periplasm]. 7-hydroxy-Efavirenz Glucuronide diffusion extracellular to periplasm, no gene assigned.
- 7-hydroxy-Efavirenz Glucuronide [periplasm] + H+ [periplasm] => 7-hydroxy-Efavirenz Glucuronide [cytosol] + H+ [cytosol]. Glucuronate transport in via proton symport 7-hydroxy-Efavirenz Glucuronide, periplasmatic, no gene assigned.
- 7-hydroxy-Efavirenz [cytosol] => 7-hydroxy-Efavirenz [periplasm]. beta-glucuronidase reaction product export 7-hydroxy-Efavirenz, periplasmatic, no gene assigned.
- 7-hydroxy-Efavirenz [extracellular space] <=> 7-hydroxy-Efavirenz [periplasm]. 7-hydroxy-Efavirenz diffusion extracellular to periplasm, no gene assigned.
- 8,14-Dihydroxyefavirenz Glucuronide [extracellular space] <=> 8,14-Dihydroxyefavirenz Glucuronide [periplasm]. 8,14-Dihydroxyefavirenz Glucuronide diffusion extracellular to periplasm, no gene assigned.
- 8,14-Dihydroxyefavirenz Glucuronide [periplasm] + H+ [periplasm] => 8,14-Dihydroxyefavirenz Glucuronide [cytosol] + H+ [cytosol]. Glucuronate transport in via proton symport 8 14-Dihydroxyefavirenz Glucuronide, periplasmatic, no gene assigned.
- 8,14-Dihydroxyefavirenz [cytosol] => 8,14-Dihydroxyefavirenz [periplasm]. beta-glucuronidase reaction product export 8 14-Dihydroxyefavirenz, periplasmatic, no gene assigned.
- 8,14-Dihydroxyefavirenz [extracellular space] <=> 8,14-Dihydroxyefavirenz [periplasm]. 8,14-Dihydroxyefavirenz diffusion extracellular to periplasm, no gene assigned.
- 8-hydroxy-Efavirenz Glucuronide [extracellular space] <=> 8-hydroxy-Efavirenz Glucuronide [periplasm]. 8-hydroxy-Efavirenz Glucuronide diffusion extracellular to periplasm, no gene assigned.
- 8-hydroxy-Efavirenz Glucuronide [periplasm] + H+ [periplasm] => 8-hydroxy-Efavirenz Glucuronide [cytosol] + H+ [cytosol]. Glucuronate transport in via proton symport 8-hydroxy-Efavirenz Glucuronide, periplasmatic, no gene assigned.
- 8-hydroxy-Efavirenz [cytosol] => 8-hydroxy-Efavirenz [periplasm]. beta-glucuronidase reaction product export 8-hydroxy-Efavirenz, periplasmatic, no gene assigned.
- 8-hydroxy-Efavirenz [extracellular space] <=> 8-hydroxy-Efavirenz [periplasm]. 8-hydroxy-Efavirenz diffusion extracellular to periplasm, no gene assigned.
- N-Acetyl-5-Aminosalicylic Acid [cytosol] <=> N-Acetyl-5-Aminosalicylic Acid [periplasm]. N-Acetyl-5-Aminosalicylic Acid permease, periplasmatic, no gene assigned.
- N-Acetyl-5-Aminosalicylic Acid [extracellular space] <=> N-Acetyl-5-Aminosalicylic Acid [periplasm]. N-Acetyl-5-Aminosalicylic Acid diffusion extracellular to periplasm, no gene assigned.
- Acetoacetate [extracellular space] <=> Acetoacetate [periplasm]. acetoacetate diffusion extracellular to periplasm, no gene assigned.
- Acetoacetate [periplasm] + H+ [periplasm] <=> Acetoacetate [cytosol] + H+ [cytosol]. Acetoacetate Transport via Proton Symport, periplasmatic, no gene assigned.
- Acetaldehyde [extracellular space] <=> Acetaldehyde [periplasm]. acetaldehyde diffusion extracellular to periplasm, no gene assigned.
- Acetaldehyde [periplasm] <=> Acetaldehyde [cytosol]. Acetaldehyde Reversible Transport, periplasmatic, no gene assigned.
- N-acetyl-D-glucosamine [extracellular space] <=> N-acetyl-D-glucosamine [periplasm]. N-acetyl-D-glucosamine diffusion extracellular to periplasm, no gene assigned.
- N-acetyl-D-glucosamine [periplasm] + Phosphoenolpyruvate [cytosol] => N-acetyl-D-glucosamine 6-phosphate(2-) [cytosol] + Pyruvate [cytosol]. N-Acetyl-D-glucosamine transport via PEP:Pyr PTS, periplasmatic, no gene assigned.
- N-Acetylisoniazid [cytosol] <=> N-Acetylisoniazid [periplasm]. N-Acetylisoniazid permease, periplasmatic, no gene assigned.
- N-Acetylisoniazid [extracellular space] <=> N-Acetylisoniazid [periplasm]. N-Acetylisoniazid diffusion extracellular to periplasm, no gene assigned.
- Acetaminophen glucuronide [extracellular space] <=> Acetaminophen glucuronide [periplasm]. Acetaminophen glucuronide diffusion extracellular to periplasm, no gene assigned.
- Acetaminophen glucuronide [periplasm] + H+ [periplasm] => Acetaminophen glucuronide [cytosol] + H+ [cytosol]. Glucuronate transport in via proton symport Acetaminophen glucuronide, periplasmatic, no gene assigned.
- Acetaminophen Glucuronide [extracellular space] <=> Acetaminophen Glucuronide [periplasm]. Acetaminophen Glucuronide diffusion extracellular to periplasm, no gene assigned.
- Acetaminophen Glucuronide [periplasm] + H+ [periplasm] => Acetaminophen Glucuronide [cytosol] + H+ [cytosol]. Glucuronate transport in via proton symport Acetaminophen Glucuronide, periplasmatic, no gene assigned.
- acetaminophen/ paracetamol [cytosol] => acetaminophen/ paracetamol [periplasm]. beta-glucuronidase reaction product export Acetaminophen, periplasmatic, no gene assigned.
- acetaminophen/ paracetamol [extracellular space] <=> acetaminophen/ paracetamol [periplasm]. acetaminophen/ paracetamol diffusion extracellular to periplasm, no gene assigned.
- N-acetylneuraminate [extracellular space] <=> N-acetylneuraminate [periplasm]. N-acetylneuraminate diffusion extracellular to periplasm, no gene assigned.
- N-acetylneuraminate [periplasm] + ATP [cytosol] + H2O [cytosol] => N-acetylneuraminate [cytosol] + ADP [cytosol] + H+ [cytosol] + phosphate [cytosol]. N-acetylneuraminic acid uptake via ABC transporter, periplasmatic, no gene assigned.
- Acetyl 4-Aminobenzoylglycine Glucuronide [extracellular space] <=> Acetyl 4-Aminobenzoylglycine Glucuronide [periplasm]. Acetyl 4-Aminobenzoylglycine Glucuronide diffusion extracellular to periplasm, no gene assigned.
- Acetyl 4-Aminobenzoylglycine Glucuronide [periplasm] + H+ [periplasm] => Acetyl 4-Aminobenzoylglycine Glucuronide [cytosol] + H+ [cytosol]. Glucuronate transport in via proton symport Acetyl 4-Aminobenzoylglycine Glucuronide, periplasmatic, no gene assigned.
- Acetyl 4-Aminobenzoylglycine [cytosol] => Acetyl 4-Aminobenzoylglycine [periplasm]. beta-glucuronidase reaction product export Acetyl 4-Aminobenzoylglycine, periplasmatic, no gene assigned.
- Acetyl 4-Aminobenzoylglycine [extracellular space] <=> Acetyl 4-Aminobenzoylglycine [periplasm]. Acetyl 4-Aminobenzoylglycine diffusion extracellular to periplasm, no gene assigned.
- Acetate [extracellular space] <=> Acetate [periplasm]. acetate diffusion extracellular to periplasm, no gene assigned.
- Acetate [periplasm] <=> Acetate [cytosol]. acetate transporter, periplasmatic, no gene assigned.
- Adenine [extracellular space] <=> Adenine [periplasm]. Adenine diffusion extracellular to periplasm, no gene assigned.
- Adenosine [extracellular space] <=> Adenosine [periplasm]. Adenosine diffusion extracellular to periplasm, no gene assigned.